AGORA2 Acinetobacter baumannii ANC 4097, a genome-scale metabolic model of Acinetobacter baumannii ANC 4097: subsystems with one or two reactions

Polycyclic aromatic hydrocarbon degradation
- 1-Hydroxy-2-naphthoate + 2 H+ + NADH + O2 -> 1,2-Naphthalenediol + CO2 + H2O + NAD+ in the cytosol. Salicylate hydroxylase (EC 1.14.13.1), encoded by F912_RS24175.
- H+ + NADH + O2 + Salicylic acid, o-Hydroxybenzoic acid -> Catechol + CO2 + H2O + NAD+ in the cytosol. salicylate,NADH:oxygen oxidoreductase (1-hydroxylating, decarboxylating) (EC 1.14.13.1), encoded by F912_RS24175.

Carbon fixation pathways in prokaryotes
- 3-hydroxypropanoyl-CoA(4-) <-> H2O + acryloyl-CoA(4-) in the cytosol. 3-Hydroxypropionyl-CoA hydro-lyase, encoded by F912_RS10385 or F912_RS13205 or F912_RS06400 or F912_RS20075 or F912_RS07395 or F912_RS08710.

Aminobenzoate degradation
- 4-nitrophenyl phosphate(2-) + H2O -> H+ + phosphate + 4-Hydroxynitrobenzene, p-Nitrophenol in the cytosol. 4-Nitrophenyl phosphate phosphohydrolase (EC 3.1.3.1, 3.1.3.2, 3.1.3.41), encoded by F912_RS08180.

Phosphonate and phosphinate metabolism
- (2-Aminoethyl)phosphonate + Pyruvate -> L-alanine + Phosphonoacetaldehyde in the cytosol. 2 aminoethylphosphonate pyruvate transaminase (EC 2.6.1.37), encoded by F912_RS13175.

Nucleotide sugar metabolism
- dTTP + D-Glucose 1-phosphate + H+ -> dTDP-glucose(2-) + Diphosphate in the cytosol. Glucose-1-Phosphate Thymidylyltransferase (EC 2.7.7.24), no gene assigned.
- dTDP-glucose(2-) -> dTDP-4-dehydro-6-deoxy-alpha-D-glucose(2-) + H2O in the cytosol. DTDPglucose 4, 6-Dehydratase (EC 4.2.1.46), no gene assigned.

Galactose metabolism
- D-Glucose 1-phosphate + H+ + UTP <-> Diphosphate + UDPglucose in the cytosol. UTP-Glucose-1-Phosphate Uridylyltransferase (EC 2.7.7.9), encoded by F912_RS06220.
- UDPglucose <-> UDP-D-galactose(2-) in the cytosol. UDPglucose 4-Epimerase (EC 5.1.3.2), encoded by F912_RS06235 or F912_RS16670 or F912_RS06200.

tRNA Charging
- L-Glutamyl-tRNA(Glu) + H+ + NADPH -> L-Glutamate 1-semialdehyde + NADP+ + tRNA (Glu) in the cytosol. glutamyl-tRNA reductase (EC 1.2.1.70), encoded by F912_RS09765.
- ATP + L-glutamate + tRNA (Glu) -> AMP + L-Glutamyl-tRNA(Glu) + Diphosphate in the cytosol. Glutamyl-tRNA synthetase (EC 6.1.1.17), encoded by F912_RS23440.

Miscellaneous
- CO2 + H2O <-> H+ + Bicarbonate in the cytosol. Carboxylic Acid Dissociation (EC 4.2.1.1), encoded by F912_RS10595 or F912_RS23535.

Biosynthesis of siderophore group nonribosomal peptides
- H2O + Isochorismate -> 2,3-Dihydro-2,3-dihydroxybenzoate + Pyruvate in the cytosol. isochorismatase (EC 3.3.2.1), encoded by F912_RS23935.

Transport, extracellular
- H+ + Indolepyruvate <-> CO2 + indol-3-ylacetaldehyde in the cytosol. Indole-3-pyruvate decarboxylase (EC 4.1.1.43, 4.1.1.74), encoded by F912_RS19565.

Aminophosphonate metabolism
- H2O + Phosphonoacetaldehyde -> Acetaldehyde + phosphate in the cytosol. phosphonoacetaldehyde hydrolase (EC 3.11.1.1), encoded by F912_RS13180.

Oxidative phosphorylation
- H2O + Diphosphate -> H+ + 2 phosphate in the cytosol. Inorganic Diphosphatase (EC 3.6.1.1), encoded by F912_RS06830.

Starch and sucrose metabolism
- D-Glucose 6-phosphate + UDPglucose -> H+ + alpha,alpha-Trehalose 6-phosphate + UDP in the cytosol. alpha,alpha-trehalose-phosphate synthase (UDP-forming) (EC 2.4.1.15), encoded by F912_RS09595.
- H2O + alpha,alpha-Trehalose 6-phosphate -> phosphate + Trehalose in the cytosol. trehalose-phosphatase (EC 3.1.3.12), encoded by F912_RS09600.